SRR9205608.asm1 (Gibbons-Lab/2021_microbiome_course_data): Propanoate metabolism
Organism: an organism or community that the file does not name
5 reactions and 6 genes.
The model file names no subsystems; reactions are grouped by the subsystem or pathway that their identifiers have in BiGG, VMH, KEGG or MetaCyc, so a group may be only a fragment of its pathway.

- ATP + Coenzyme A + Propionate (n-C3:0) -> AMP + Propanoyl-CoA + Diphosphate in the cytosol. Acetyl-CoA synthase (propionate) (EC 6.2.1.17), encoded by k141_80_216.
- Coenzyme A + Propionyladenylate <-> AMP + Propanoyl-CoA in the cytosol. PACPT_1, encoded by k141_135_29 or k141_80_216.
- ATP + Bicarbonate + Propanoyl-CoA -> ADP + H+ + (S)-Methylmalonyl-CoA + Phosphate in the cytosol. Propionyl-CoA carboxylase (EC 6.4.1.3), encoded by k141_23_22 or k141_26_17 or k141_95_64 or (k141_26_16 and k141_95_64).
- ATP + Propionate (n-C3:0) <-> Propionyladenylate + Diphosphate in the cytosol. APAT_1, encoded by k141_135_29 or k141_80_216.
- Coenzyme A + (S)-Methylmalonate semialdehyde + Nicotinamide adenine dinucleotide -> CO2 + Nicotinamide adenine dinucleotide - reduced + Propanoyl-CoA in the cytosol. (S)-Methylmalonate semialdehyde:NAD+ oxidoreductase (CoA-propanoylating) (EC 1.2.1.27), no gene assigned.

Genes: k141_80_216, k141_135_29, k141_23_22, k141_26_17, k141_95_64, k141_26_16